Glycolysis/gluconeogenesis in Blautia hydrogenotrophica DSM 10507
Subsystem of AGORA2 Blautia hydrogenotrophica DSM 10507, a genome-scale metabolic model of Blautia hydrogenotrophica DSM 10507, version 2.01. It holds 35 reactions and 54 genes.

reaction | equation | compartment | EC | gene rule | PMID
6-phospho-beta-glucosidase | Water + Salicin 6-phosphate -> 2-(Hydroxymethyl)phenol + D-Glucose 6-phosphate | cytosol | 3.2.1.86 | 476272.5.peg.3294 | -
alpha-D-Glucose 6-phosphate ketol-isomerase | D-Glucose 6-phosphate <-> beta-D-glucose 6-phosphate | cytosol | 5.3.1.9 | 476272.5.peg.1423 | -
beta-D-Glucose 6-phosphate ketol-isomerase | beta-D-glucose 6-phosphate <-> D-Fructose 6-phosphate | cytosol | 5.3.1.9 | 476272.5.peg.1423 | -
Phosphofructokinase | ATP + D-Fructose 6-phosphate -> ADP + D-Fructose 1,6-bisphosphate + proton | cytosol | 2.7.1.11 | 476272.5.2984_22.peg or 476272.5.799_22.peg or 476272.5.967_22.peg | -
Fructose-Bisphosphate Aldolase | D-Fructose 1,6-bisphosphate <-> Dihydroxyacetone phosphate + Glyceraldehyde 3-phosphate | cytosol | 4.1.2.13 | 476272.5.1710_5.peg or 476272.5.235_4.peg or 476272.5.2647_5.peg or 476272.5.2649_5.peg or 476272.5.2907_5.peg or 476272.5.798_5.peg | -
Triose-Phosphate Isomerase | Dihydroxyacetone phosphate <-> Glyceraldehyde 3-phosphate | cytosol | 5.3.1.1 | 476272.5.1584_45.peg or 476272.5.2651_45.peg | -
Glyceraldehyde-3-Phosphate Dehydrogenase | Glyceraldehyde 3-phosphate + Nicotinamide adenine dinucleotide + hydrogenphosphate <-> 3-Phospho-D-glyceroyl phosphate + proton + Nicotinamide adenine dinucleotide - reduced | cytosol | 1.2.1.12, 1.2.1.59 | - | -
Acylphosphatase | 3-Phospho-D-glyceroyl phosphate + Water -> 3-Phospho-D-glycerate + proton + hydrogenphosphate | cytosol | 3.6.1.7 | 476272.5.peg.2068 | -
Phosphoglycerate Kinase | 3-Phospho-D-glycerate + ATP <-> 3-Phospho-D-glyceroyl phosphate + ADP | cytosol | 2.7.2.3 | 476272.5.1583_30.peg | -
Phosphoglycerate Mutase | D-Glycerate 2-phosphate <-> 3-Phospho-D-glycerate | cytosol | 5.4.2.1, 5.4.2.11, 5.4.2.12 | - | -
Fructose-Bisphosphatase | D-Fructose 1,6-bisphosphate + Water -> D-Fructose 6-phosphate + hydrogenphosphate | cytosol | 3.1.3.11 | 476272.5.669_9.peg | -
Pyrophosphate--fructose 6-phosphate 1-phosphotransferase, beta subunit (EC 2.7.1.90) | D-Fructose 6-phosphate + Diphosphate -> D-Fructose 1,6-bisphosphate + proton + hydrogenphosphate | cytosol | 2.7.1.90 | 476272.5.1973_26.peg or 476272.5.2650_26.peg or 476272.5.567_26.peg | -
Glucose-6-Phosphate Isomerase | D-Glucose 6-phosphate <-> D-Fructose 6-phosphate | cytosol | 5.3.1.9 | 476272.5.1423_27.peg | -
phosphoglucomutase | beta D-Glucose 1-phosphate <-> beta-D-glucose 6-phosphate | cytosol | 5.4.2.2 | 476272.5.peg.2925 | -
Phosphoglucomutase | D-Glucose 1-phosphate <-> D-Glucose 6-phosphate | cytosol | 5.4.2.2, 5.4.2.5, 5.4.2.8 | - | -
Salicin 6 phosphate glucohydrolase | Water + Salicin 6-phosphate -> 2-(Hydroxymethyl)phenol + beta-D-glucose 6-phosphate | cytosol | 3.2.1.86 | 476272.5.peg.3294 | -
Arbutin 6-phosphate glucohydrolase | Arbutin 6-phosphate + Water -> D-Glucose 6-phosphate + Hydroquinone | cytosol | 3.2.1.86 | 476272.5.peg.3294 | -
Arbutin 6-phosphate glucohydrolase | Arbutin 6-phosphate + Water -> beta-D-glucose 6-phosphate + Hydroquinone | cytosol | 3.2.1.86 | 476272.5.peg.3294 | -
alcohol dehydrogenase (ethanol) | Ethanol + Nicotinamide adenine dinucleotide <-> Acetaldehyde + proton + Nicotinamide adenine dinucleotide - reduced | cytosol | 1.1.1.1, 1.1.1.71 | 476272.5.peg.1321 or 476272.5.peg.1447 or 476272.5.peg.17 or 476272.5.peg.1716 or 476272.5.peg.1880 or 476272.5.peg.1952 or 476272.5.peg.2099 or 476272.5.peg.3090 | -
Aldehyde Dehydrogenase (Acetaldehyde, NAD) | Acetaldehyde + Water + Nicotinamide adenine dinucleotide -> Acetate + 2 proton + Nicotinamide adenine dinucleotide - reduced | cytosol | 1.2.1.3, 1.2.1.5 | 476272.5.peg.2040 or 476272.5.peg.2918 | -
Acetate:CoA ligase (ADP-forming) | Acetate + ATP + Coenzyme A -> Acetyl-CoA + ADP + hydrogenphosphate | cytosol | 6.2.1.13 | 476272.5.peg.2078 | -
pyruvate dehydrogenase (dihydrolipoamide) reversible | S-Acetyldihydrolipoamide + Coenzyme A <-> Acetyl-CoA + dihydrolipoamide | cytosol | 2.3.1.12 | - | -
pyruvate dehydrogenase (dihydrolipoamide dehydrogenase) | dihydrolipoamide + Nicotinamide adenine dinucleotide -> proton + lipoamide + Nicotinamide adenine dinucleotide - reduced | cytosol | 1.8.1.4 | 476272.5.peg.1965 or 476272.5.peg.406 | -
aldehyde dehydrogenase D glyceraldehyde NAD | D-Glyceraldehyde + Water + Nicotinamide adenine dinucleotide -> D-glycerate + 2 proton + Nicotinamide adenine dinucleotide - reduced | cytosol | - | 476272.5.peg.2040 or 476272.5.peg.2918 | -
6-phospho-beta-glucosidase | 6-Phospho-beta-D-glucosyl-(1,4)-D-glucose + Water -> D-Glucose 6-phosphate + D-glucose | cytosol | 3.2.1.86 | 476272.5.peg.3294 | -
aldose 1-epimerase (glucose), reversible | beta D-glucose <-> D-glucose | cytosol | 5.1.3.3 | 476272.5.peg.2869 | -
Hexokinase (D-Glucose:ATP) | ATP + D-glucose -> ADP + D-Glucose 6-phosphate + proton | cytosol | 2.7.1.1, 2.7.1.2 | 476272.5.peg.1243 | -
Enolase | D-Glycerate 2-phosphate <-> Water + Phosphoenolpyruvate | cytosol | 4.2.1.11 | 476272.5.2554_3.peg or 476272.5.858_3.peg | -
Pyruvate Kinase | ADP + proton + Phosphoenolpyruvate -> ATP + Pyruvate | cytosol | 2.7.1.40 | 476272.5.745_36.peg | -
L-Lactate Dehydrogenase | L-lactate + Nicotinamide adenine dinucleotide <-> proton + Nicotinamide adenine dinucleotide - reduced + Pyruvate | cytosol | 1.1.1.27 | 476272.5.peg.2411 | -
Pyruvate,phosphate dikinase. | ATP + hydrogenphosphate + Pyruvate -> AMP + proton + Phosphoenolpyruvate + Diphosphate | cytosol | 2.7.9.1 | 476272.5.peg.568 | -
fructose-1-phosphate kinase | ATP + D-Fructose 1-phosphate -> ADP + D-Fructose 1,6-bisphosphate + proton | cytosol | 2.7.1.56 | 476272.5.peg.1033 or 476272.5.peg.793 or 476272.5.peg.937 | -
glucose-1-phosphate adenylyltransferase | ATP + D-Glucose 1-phosphate + proton -> ADP alpha-D-glucoside(2-) + Diphosphate | cytosol | 2.7.7.27 | 476272.5.peg.282 and 476272.5.peg.283 and 476272.5.peg.3120 and 476272.5.peg.3121 | -
ATPD-glucose 6-phosphotransferase | ATP + beta D-glucose -> ADP + beta-D-glucose 6-phosphate + proton | cytosol | 2.7.1.1 | 476272.5.peg.1243 | -
Phosphofructokinase | ATP + D-Tagatose 6-phosphate -> ADP + proton + D-Tagatose 1,6-biphosphate | cytosol | 2.7.1.11 | 476272.5.peg.1033 or (476272.5.peg.1033 and 476272.5.peg.793) or (476272.5.peg.1033 and 476272.5.peg.799 and 476272.5.peg.937) or 476272.5.peg.1973 or 476272.5.peg.2650 or 476272.5.peg.2984 or 476272.5.peg.567 or 476272.5.peg.967 | -

Genes: 476272.5.peg.3294, 476272.5.peg.2078, 476272.5.peg.2068, 476272.5.peg.1321, 476272.5.peg.1447, 476272.5.peg.17, 476272.5.peg.1716, 476272.5.peg.1880, 476272.5.peg.1952, 476272.5.peg.2099, 476272.5.peg.3090, 476272.5.peg.2040, 476272.5.peg.2918, 476272.5.2554_3.peg, 476272.5.858_3.peg, 476272.5.1710_5.peg, 476272.5.235_4.peg, 476272.5.2647_5.peg, 476272.5.2649_5.peg, 476272.5.2907_5.peg, 476272.5.798_5.peg, 476272.5.669_9.peg, 476272.5.peg.1033, 476272.5.peg.793, 476272.5.peg.937, 476272.5.peg.1423, 476272.5.peg.2869, 476272.5.peg.282, 476272.5.peg.283, 476272.5.peg.3120, 476272.5.peg.3121, 476272.5.peg.1243, 476272.5.peg.2411, 476272.5.peg.1965, 476272.5.peg.406, 476272.5.2984_22.peg, 476272.5.799_22.peg, 476272.5.967_22.peg, 476272.5.1973_26.peg, 476272.5.2650_26.peg, 476272.5.567_26.peg, 476272.5.peg.799, 476272.5.peg.1973, 476272.5.peg.2650, 476272.5.peg.2984, 476272.5.peg.567, 476272.5.peg.967, 476272.5.1423_27.peg, 476272.5.1583_30.peg, 476272.5.peg.2925, 476272.5.peg.568, 476272.5.745_36.peg, 476272.5.1584_45.peg, 476272.5.2651_45.peg